AGORA2 Streptococcus agalactiae str Gottschalk 1003A: Glyoxylate and dicarboxylate metabolism
Organism: Streptococcus agalactiae str Gottschalk 1003A
5 reactions and 6 genes.

1. Glycoaldehyde:CO2 ligase (GCALDL), EC 4.1.1.40
   CO2 + glycolaldehyde → H+ + 3-hydroxypyruvate  (cytosol)
   Genes: SAG0194_RS116600 or QOR44_RS02390 [WP_000660666.1]

2. hydroxypyruvate isomerase (HPYRI), EC 5.3.1.22
   3-hydroxypyruvate ⇌ 2-Hydroxy-3-oxopropanoate  (cytosol)
   Genes: WP_000686152.1 or lacA [WP_000152527.1]

3. Glyoxylate Oxidase (GLXO1)
   glyoxylate + H2O + NAD+ → 2 H+ + NADH + oxalate(2-)  (cytosol)
   Genes: WP_000323650.1

4. Glycolate dehydrogenase (NAD) (GLYCLTDx), EC 1.1.1.26
   glyoxylate + H+ + NADH → glycolate + NAD+  (cytosol)
   Genes: (SAG0194_RS119110 and SAG0194_RS119110) or SAG0194_RS119110

5. Glycolate Dehydrogenase (NADP) (GLYCLTDy), EC 1.1.1.79
   glyoxylate + H+ + NADPH → glycolate + NADP+  (cytosol)
   Genes: SAG0194_RS119110 and SAG0194_RS119110